AGORA2 Enterococcus faecalis B4969: Fatty acid synthesis
Organism: Enterococcus faecalis B4969
109 reactions and 6 genes.

1. 2-methylpropionyl-ACPmalonyl-[acyl-carrier-protein] C-acyltransferase (decarboxylating) (3OAS2M3), EC 2.3.1.41
   2-methylpropionyl-ACP,isobutyryl-ACP + H+ + Malonyl-[acyl-carrier protein] -> 4-methyl-3-oxo-pentanoyl-ACP + acyl carrier protein + CO2  (cytosol)
   Genes: (SQS_RS20095 or SQS_RS07350) and SQS_RS20120

2. 4-methyl-3-oxo-pentanoyl-ACPNADP+ oxidoreductase (3OAR4M5), EC 1.1.1.100
   4-methyl-3-oxo-pentanoyl-ACP + H+ + NADPH <-> 4-methyl-3-hydroxy-pentanoyl-ACP + NADP+  (cytosol)
   Genes: SQS_RS20100

3. 3-methylbutanoyl-ACPmalonyl-[acyl-carrier-protein] C-acyltransferase (decarboxylating) (3OAS3M4), EC 2.3.1.41
   3-methylbutanoyl-ACP,isovaleryl-ACP + H+ + Malonyl-[acyl-carrier protein] -> 5-methyl-3-oxo-hexanoyl-ACP + acyl carrier protein + CO2  (cytosol)
   Genes: (SQS_RS07350 or SQS_RS20095) and SQS_RS20120

4. 5-methyl-3-oxo-hexanoyl-ACPNADP+ oxidoreductase (3OAR5M6), EC 1.1.1.100
   5-methyl-3-oxo-hexanoyl-ACP + H+ + NADPH <-> 5-methyl-3-hydroxy-hexanoyl-ACP + NADP+  (cytosol)
   Genes: SQS_RS20100

5. 5-methyl-3-hydroxy-hexanoyl-ACP hydro-lyase (3HAD5M6), EC 4.2.1.59
   5-methyl-3-hydroxy-hexanoyl-ACP -> 5-methyl-trans-hex-2-enoyl-ACP + H2O  (cytosol)

6. 5-methyl-trans-hex-2-enoyl-ACPNAD+ oxidoreductase (A-specific) (EAR5M6x), EC 1.3.1.9
   5-methyl-trans-hex-2-enoyl-ACP + H+ + NADH -> 5-methyl-hexanoyl-ACP + NAD+  (cytosol)
   Genes: SQS_RS07345

7. 5-methyl-hexanoyl-ACPmalonyl-[acyl-carrier-protein] C-acyltransferase (decarboxylating) (3OAS5M6), EC 2.3.1.41
   5-methyl-hexanoyl-ACP + H+ + Malonyl-[acyl-carrier protein] -> 7-methyl-3-oxo-octanoyl-ACP + acyl carrier protein + CO2  (cytosol)
   Genes: SQS_RS20120 and (SQS_RS20095 or SQS_RS07350)

8. 7-methyl-3-oxo-octanoyl-ACPNADP+ oxidoreductase (3OAR7M8), EC 1.1.1.100
   7-methyl-3-oxo-octanoyl-ACP + H+ + NADPH <-> 7-methyl-3-hydroxy-octanoyl-ACP + NADP+  (cytosol)
   Genes: SQS_RS20100

9. 7-methyl-3-hydroxy-octanoyl-ACP hydro-lyase (3HAD7M8), EC 4.2.1.59
   7-methyl-3-hydroxy-octanoyl-ACP -> 7-methyl-trans-oct-2-enoyl-ACP + H2O  (cytosol)

10. 7-methyl-trans-oct-2-enoyl-ACPNAD+ oxidoreductase (A-specific) (EAR7M8x), EC 1.3.1.9
   7-methyl-trans-oct-2-enoyl-ACP + H+ + NADH -> 7-methyl-octanoyl-ACP + NAD+  (cytosol)
   Genes: SQS_RS07345

11. 7-methyl-octanoyl-ACPmalonyl-[acyl-carrier-protein] C-acyltransferase (decarboxylating) (3OAS7M8), EC 2.3.1.41
   7-methyl-octanoyl-ACP + H+ + Malonyl-[acyl-carrier protein] -> 9-methyl-3-oxo-decanoyl-ACP + acyl carrier protein + CO2  (cytosol)
   Genes: SQS_RS20120 and (SQS_RS20095 or SQS_RS07350)

12. 9-methyl-3-oxo-decanoyl-ACPNADP+ oxidoreductase (3OAR9M10), EC 1.1.1.100
   9-methyl-3-oxo-decanoyl-ACP + H+ + NADPH <-> 9-methyl-3-hydroxy-decanoyl-ACP + NADP+  (cytosol)
   Genes: SQS_RS20100

13. 9-methyl-3-hydroxy-decanoyl-ACP hydro-lyase (3HAD9M10), EC 4.2.1.59
   9-methyl-3-hydroxy-decanoyl-ACP -> 9-methyl-trans-dec-2-enoyl-ACP + H2O  (cytosol)

14. 9-methyl-trans-dec-2-enoyl-ACPNAD+ oxidoreductase (A-specific) (EAR9M10x), EC 1.3.1.9
   9-methyl-trans-dec-2-enoyl-ACP + H+ + NADH -> 9-methyl-decanoyl-ACP + NAD+  (cytosol)
   Genes: SQS_RS07345

15. 9-methyl-decanoyl-ACPmalonyl-[acyl-carrier-protein] C-acyltransferase (decarboxylating) (3OAS9M10), EC 2.3.1.41
   9-methyl-decanoyl-ACP + H+ + Malonyl-[acyl-carrier protein] -> 11-methyl-3-oxo-dodecanoyl-ACP + acyl carrier protein + CO2  (cytosol)
   Genes: SQS_RS20120 and (SQS_RS07350 or SQS_RS20095)

16. 11-methyl-3-oxo-dodecanoyl-ACPNADP+ oxidoreductase (3OAR11M12), EC 1.1.1.100
   11-methyl-3-oxo-dodecanoyl-ACP + H+ + NADPH <-> 11-methyl-3-hydroxy-dodecanoyl-ACP + NADP+  (cytosol)
   Genes: SQS_RS20100

17. 11-methyl-3-hydroxy-dodecanoyl-ACP hydro-lyase (3HAD11M12), EC 4.2.1.59
   11-methyl-3-hydroxy-dodecanoyl-ACP -> 11-methyl-trans-dodec-2-enoyl-ACP + H2O  (cytosol)

18. 11-methyl-trans-dodec-2-enoyl-ACPNAD+ oxidoreductase (A-specific) (EAR11M12x), EC 1.3.1.9
   11-methyl-trans-dodec-2-enoyl-ACP + H+ + NADH -> 11-methyl-dodecanoyl-ACP + NAD+  (cytosol)
   Genes: SQS_RS07345

19. 11-methyl-dodecanoyl-ACPmalonyl-[acyl-carrier-protein] C-acyltransferase (decarboxylating) (3OAS11M12), EC 2.3.1.41
   11-methyl-dodecanoyl-ACP + H+ + Malonyl-[acyl-carrier protein] -> 13-methyl-3-oxo-tetra-decanoyl-ACP + acyl carrier protein + CO2  (cytosol)
   Genes: SQS_RS20120 and (SQS_RS20095 or SQS_RS07350)

20. 13-methyl-3-oxo-tetra-decanoyl-ACPNADP+ oxidoreductase (3OAR13M14), EC 1.1.1.100
   13-methyl-3-oxo-tetra-decanoyl-ACP + H+ + NADPH <-> 13-methyl-3-hydroxy-tetra-decanoyl-ACP + NADP+  (cytosol)
   Genes: SQS_RS20100

21. 13-methyl-3-hydroxy-tetra-decanoyl-ACP hydro-lyase (3HAD13M14), EC 4.2.1.59
   13-methyl-3-hydroxy-tetra-decanoyl-ACP -> 13-methyl-trans-tetra-dec-2-enoyl-ACP + H2O  (cytosol)

22. 13-methyl-trans-tetra-dec-2-enoyl-ACPNAD+ oxidoreductase (A-specific) (EAR13M14x), EC 1.3.1.9
   13-methyl-trans-tetra-dec-2-enoyl-ACP + H+ + NADH -> 13-methyl-tetra-decanoyl-ACP + NAD+  (cytosol)
   Genes: SQS_RS07345

23. 13-methyl-tetra-decanoyl-ACPmalonyl-[acyl-carrier-protein] C-acyltransferase (decarboxylating) (3OAS13M14), EC 2.3.1.41
   13-methyl-tetra-decanoyl-ACP + H+ + Malonyl-[acyl-carrier protein] -> 15-methyl-3-oxo-hexa-decanoyl-ACP + acyl carrier protein + CO2  (cytosol)
   Genes: (SQS_RS20095 or SQS_RS07350) and SQS_RS20120

24. 15-methyl-3-oxo-hexa-decanoyl-ACPNADP+ oxidoreductase (3OAR15M16), EC 1.1.1.100
   15-methyl-3-oxo-hexa-decanoyl-ACP + H+ + NADPH <-> 15-methyl-3-hydroxy-hexa-decanoyl-ACP + NADP+  (cytosol)
   Genes: SQS_RS20100

25. 15-methyl-3-hydroxy-hexa-decanoyl-ACP hydro-lyase (3HAD15M16), EC 4.2.1.59
   15-methyl-3-hydroxy-hexa-decanoyl-ACP -> 15-methyl-trans-hexa-dec-2-enoyl-ACP + H2O  (cytosol)

26. 15-methyl-trans-hexa-dec-2-enoyl-ACPNAD+ oxidoreductase (A-specific) (EAR15M16x), EC 1.3.1.9
   15-methyl-trans-hexa-dec-2-enoyl-ACP + H+ + NADH -> 15-methyl-hexa-decanoyl-ACP + NAD+  (cytosol)
   Genes: SQS_RS07345

27. 4-methyl-3-oxo-hexanoyl-ACPmalonyl-[acyl-carrier-protein] C-acyltransferase (decarboxylating) (3OAS4M3O6), EC 2.3.1.41
   2-methylbutanoyl-ACP,2-methylbutyryl-ACP + H+ + Malonyl-[acyl-carrier protein] -> 4-methyl-3-oxo-hexanoyl-ACP + acyl carrier protein + CO2  (cytosol)
   Genes: (SQS_RS07350 or SQS_RS20095) and SQS_RS20120

28. 4-methyl-3-oxo-hexanoyl-ACPNADP+ oxidoreductase (3OAR4M6), EC 1.1.1.100
   4-methyl-3-oxo-hexanoyl-ACP + H+ + NADPH <-> 4-methyl-3-hydroxy-hexanoyl-ACP + NADP+  (cytosol)
   Genes: SQS_RS20100

29. 4-methyl-3-hydroxy-hexanoyl-ACP hydro-lyase (3HAD4M6), EC 4.2.1.59
   4-methyl-3-hydroxy-hexanoyl-ACP -> 4-methyl-trans-hex-2-enoyl-ACP + H2O  (cytosol)

30. 4-methyl-trans-hex-2-enoyl-ACPNAD+ oxidoreductase (A-specific) (EAR4M6x), EC 1.3.1.9
   4-methyl-trans-hex-2-enoyl-ACP + H+ + NADH -> 4-methyl-hexanoyl-ACP + NAD+  (cytosol)
   Genes: SQS_RS07345

31. 4-methyl-hexanoyl-ACPmalonyl-[acyl-carrier-protein] C-acyltransferase (decarboxylating) (3OAS4M6), EC 2.3.1.41
   4-methyl-hexanoyl-ACP + H+ + Malonyl-[acyl-carrier protein] -> 6-methyl-3-oxo-octanoyl-ACP + acyl carrier protein + CO2  (cytosol)
   Genes: (SQS_RS20095 or SQS_RS07350) and SQS_RS20120

32. 6-methyl-3-oxo-octanoyl-ACPNADP+ oxidoreductase (3OAR6M8), EC 1.1.1.100
   6-methyl-3-oxo-octanoyl-ACP + H+ + NADPH <-> 6-methyl-3-hydroxy-octanoyl-ACP + NADP+  (cytosol)
   Genes: SQS_RS20100

33. 6-methyl-3-hydroxy-octanoyl-ACP hydro-lyase (3HAD6M8), EC 4.2.1.59
   6-methyl-3-hydroxy-octanoyl-ACP -> 6-methyl-trans-oct-2-enoyl-ACP + H2O  (cytosol)

34. 6-methyl-trans-oct-2-enoyl-ACPNAD+ oxidoreductase (A-specific) (EAR6M8x), EC 1.3.1.9
   6-methyl-trans-oct-2-enoyl-ACP + H+ + NADH -> 6-methyl-octanoyl-ACP + NAD+  (cytosol)
   Genes: SQS_RS07345

35. 6-methyl-octanoyl-ACPmalonyl-[acyl-carrier-protein] C-acyltransferase (decarboxylating) (3OAS6M8), EC 2.3.1.41
   6-methyl-octanoyl-ACP + H+ + Malonyl-[acyl-carrier protein] -> 8-methyl-3-oxo-decanoyl-ACP + acyl carrier protein + CO2  (cytosol)
   Genes: (SQS_RS07350 or SQS_RS20095) and SQS_RS20120

36. 8-methyl-3-oxo-decanoyl-ACPNADP+ oxidoreductase (3OAR8M10), EC 1.1.1.100
   8-methyl-3-oxo-decanoyl-ACP + H+ + NADPH <-> 8-methyl-3-hydroxy-decanoyl-ACP + NADP+  (cytosol)
   Genes: SQS_RS20100

37. 8-methyl-3-hydroxy-decanoyl-ACP hydro-lyase (3HAD8M10), EC 4.2.1.59
   8-methyl-3-hydroxy-decanoyl-ACP -> 8-methyl-trans-dec-2-enoyl-ACP + H2O  (cytosol)

38. 8-methyl-trans-dec-2-enoyl-ACPNAD+ oxidoreductase (A-specific) (EAR8M10x), EC 1.3.1.9
   8-methyl-trans-dec-2-enoyl-ACP + H+ + NADH -> 8-methyl-decanoyl-ACP + NAD+  (cytosol)
   Genes: SQS_RS07345

39. 8-methyl-decanoyl-ACPmalonyl-[acyl-carrier-protein] C-acyltransferase (decarboxylating) (3OAS8M10), EC 2.3.1.41
   8-methyl-decanoyl-ACP + H+ + Malonyl-[acyl-carrier protein] -> 10-methyl-3-oxo-dodecanoyl-ACP + acyl carrier protein + CO2  (cytosol)
   Genes: (SQS_RS20095 or SQS_RS07350) and SQS_RS20120

40. 10-methyl-3-oxo-dodecanoyl-ACPNADP+ oxidoreductase (3OAR10M12), EC 1.1.1.100
   10-methyl-3-oxo-dodecanoyl-ACP + H+ + NADPH <-> 10-methyl-3-hydroxy-dodecanoyl-ACP + NADP+  (cytosol)
   Genes: SQS_RS20100

41. 10-methyl-3-hydroxy-dodecanoyl-ACP hydro-lyase (3HAD10M12), EC 4.2.1.59
   10-methyl-3-hydroxy-dodecanoyl-ACP -> 10-methyl-trans-dodec-2-enoyl-ACP + H2O  (cytosol)

42. 10-methyl-trans-dodec-2-enoyl-ACPNAD+ oxidoreductase (A-specific) (EAR10M12x), EC 1.3.1.9
   10-methyl-trans-dodec-2-enoyl-ACP + H+ + NADH -> 10-methyl-dodecanoyl-ACP + NAD+  (cytosol)
   Genes: SQS_RS07345

43. 10-methyl-dodecanoyl-ACPmalonyl-[acyl-carrier-protein] C-acyltransferase (decarboxylating) (3OAS10M12), EC 2.3.1.41
   10-methyl-dodecanoyl-ACP + H+ + Malonyl-[acyl-carrier protein] -> 12-methyl-3-oxo-tetra-decanoyl-ACP + acyl carrier protein + CO2  (cytosol)
   Genes: (SQS_RS07350 or SQS_RS20095) and SQS_RS20120

44. 12-methyl-3-oxo-tetra-decanoyl-ACPNADP+ oxidoreductase (3OAR12M14), EC 1.1.1.100
   12-methyl-3-oxo-tetra-decanoyl-ACP + H+ + NADPH <-> 12-methyl-3-hydroxy-tetra-decanoyl-ACP + NADP+  (cytosol)
   Genes: SQS_RS20100

45. 12-methyl-3-hydroxy-tetra-decanoyl-ACP hydro-lyase (3HAD12M14), EC 4.2.1.59
   12-methyl-3-hydroxy-tetra-decanoyl-ACP -> 12-methyl-trans-tetra-dec-2-enoyl-ACP + H2O  (cytosol)

46. 12-methyl-trans-tetra-dec-2-enoyl-ACPNAD+ oxidoreductase (A-specific) (EAR12M14x), EC 1.3.1.9
   12-methyl-trans-tetra-dec-2-enoyl-ACP + H+ + NADH -> 12-methyl-tetra-decanoyl-ACP + NAD+  (cytosol)
   Genes: SQS_RS07345

47. 12-methyl-tetra-decanoyl-ACPmalonyl-[acyl-carrier-protein] C-acyltransferase (decarboxylating) (3OAS12M14), EC 2.3.1.41
   12-methyl-tetra-decanoyl-ACP + H+ + Malonyl-[acyl-carrier protein] -> 14-methyl-3-oxo-hexa-decanoyl-ACP + acyl carrier protein + CO2  (cytosol)
   Genes: (SQS_RS07350 or SQS_RS20095) and SQS_RS20120

48. 14-methyl-3-oxo-hexa-decanoyl-ACPNADP+ oxidoreductase (3OAR14M16), EC 1.1.1.100
   14-methyl-3-oxo-hexa-decanoyl-ACP + H+ + NADPH <-> 14-methyl-3-hydroxy-hexa-decanoyl-ACP + NADP+  (cytosol)
   Genes: SQS_RS20100

49. 14-methyl-3-hydroxy-hexa-decanoyl-ACP hydro-lyase (3HAD14M16), EC 4.2.1.59
   14-methyl-3-hydroxy-hexa-decanoyl-ACP -> 14-methyl-trans-hexa-dec-2-enoyl-ACP + H2O  (cytosol)

50. 14-methyl-trans-hexa-dec-2-enoyl-ACPNAD+ oxidoreductase (A-specific) (EAR14M16x), EC 1.3.1.9
   14-methyl-trans-hexa-dec-2-enoyl-ACP + H+ + NADH -> 14-methyl-hexa-decanoyl-ACP + NAD+  (cytosol)
   Genes: SQS_RS07345

51. 10-methyl-trans-undec-2-enoyl-ACPNAD+ oxidoreductase (A-specific) (EAR10M11x), EC 1.3.1.9
   10-methyl-trans-undec-2-enoyl-ACP + H+ + NADH -> 10-methyl-undecanoyl-ACP + NAD+  (cytosol)
   Genes: SQS_RS07345

52. 10-methyl-undecanoyl-ACPmalonyl-[acyl-carrier-protein] C-acyltransferase (decarboxylating) (3OAS10M11), EC 2.3.1.41
   10-methyl-undecanoyl-ACP + H+ + Malonyl-[acyl-carrier protein] -> 12-methyl-3-oxo-tridecanoyl-ACP + acyl carrier protein + CO2  (cytosol)
   Genes: SQS_RS20120 and (SQS_RS07350 or SQS_RS20095)

53. 12-methyl-3-oxo-tridecanoyl-ACPNADP+ oxidoreductase (3OAR12M13), EC 1.1.1.100
   12-methyl-3-oxo-tridecanoyl-ACP + H+ + NADPH <-> 12-methyl-3-hydroxy-tridecanoyl-ACP + NADP+  (cytosol)
   Genes: SQS_RS20100

54. 12-methyl-trans-tridec-2-enoyl-ACPNAD+ oxidoreductase (A-specific) (EAR12M13x), EC 1.3.1.9
   12-methyl-trans-tridec-2-enoyl-ACP + H+ + NADH -> 12-methyl-tridecanoyl-ACP + NAD+  (cytosol)
   Genes: SQS_RS07345

55. 12-methyl-tridecanoyl-ACPmalonyl-[acyl-carrier-protein] C-acyltransferase (decarboxylating) (3OAS12M13), EC 2.3.1.41
   12-methyl-tridecanoyl-ACP + H+ + Malonyl-[acyl-carrier protein] -> 14-methyl-3-oxo-pentadecanoyl-ACP + acyl carrier protein + CO2  (cytosol)
   Genes: SQS_RS20120 and (SQS_RS20095 or SQS_RS07350)

56. 14-methyl-3-oxo-pentadecanoyl-ACPNADP+ oxidoreductase (3OAR14M15), EC 1.1.1.100
   14-methyl-3-oxo-pentadecanoyl-ACP + H+ + NADPH <-> 14-methyl-3-hydroxy-pentadecanoyl-ACP + NADP+  (cytosol)
   Genes: SQS_RS20100

57. 14-methyl-trans-pentadec-2-enoyl-ACPNAD+ oxidoreductase (A-specific) (EAR14M15x), EC 1.3.1.9
   14-methyl-trans-pentadec-2-enoyl-ACP + H+ + NADH -> 14-methyl-pentadecanoyl-ACP + NAD+  (cytosol)
   Genes: SQS_RS07345

58. 4-methyl-trans-pent-2-enoyl-ACPNAD+ oxidoreductase (A-specific) (EAR4M5x), EC 1.3.1.9
   4-methyl-trans-pent-2-enoyl-ACP + H+ + NADH -> 4-methyl-pentanoyl-ACP + NAD+  (cytosol)
   Genes: SQS_RS07345

59. 4-methyl-pentanoyl-ACPmalonyl-[acyl-carrier-protein] C-acyltransferase (decarboxylating) (3OAS4M5), EC 2.3.1.41
   4-methyl-pentanoyl-ACP + H+ + Malonyl-[acyl-carrier protein] -> 6-methyl-3-oxo-heptanoyl-ACP + acyl carrier protein + CO2  (cytosol)
   Genes: (SQS_RS07350 or SQS_RS20095) and SQS_RS20120

60. 6-methyl-3-oxo-heptanoyl-ACPNADP+ oxidoreductase (3OAR6M7), EC 1.1.1.100
   6-methyl-3-oxo-heptanoyl-ACP + H+ + NADPH <-> 6-methyl-3-hydroxy-heptanoyl-ACP + NADP+  (cytosol)
   Genes: SQS_RS20100

61. 6-methyl-trans-hept-2-enoyl-ACPNAD+ oxidoreductase (A-specific) (EAR6M7x), EC 1.3.1.9
   6-methyl-trans-hept-2-enoyl-ACP + H+ + NADH -> 6-methyl-heptanoyl-ACP + NAD+  (cytosol)
   Genes: SQS_RS07345

62. 6-methyl-heptanoyl-ACPmalonyl-[acyl-carrier-protein] C-acyltransferase (decarboxylating) (3OAS6M7), EC 2.3.1.41
   6-methyl-heptanoyl-ACP + H+ + Malonyl-[acyl-carrier protein] -> 8-methyl-3-oxo-nonanoyl-ACP + acyl carrier protein + CO2  (cytosol)
   Genes: (SQS_RS07350 or SQS_RS20095) and SQS_RS20120

63. 8-methyl-3-oxo-nonanoyl-ACPNADP+ oxidoreductase (3OAR8M9), EC 1.1.1.100
   8-methyl-3-oxo-nonanoyl-ACP + H+ + NADPH <-> 8-methyl-3-hydroxy-nonanoyl-ACP + NADP+  (cytosol)
   Genes: SQS_RS20100

64. 8-methyl-trans-non-2-enoyl-ACPNAD+ oxidoreductase (A-specific) (EAR8M9x), EC 1.3.1.9
   8-methyl-trans-non-2-enoyl-ACP + H+ + NADH -> 8-methyl-nonanoyl-ACP + NAD+  (cytosol)
   Genes: SQS_RS07345

65. 8-methyl-nonanoyl-ACPmalonyl-[acyl-carrier-protein] C-acyltransferase (decarboxylating) (3OAS8M9), EC 2.3.1.41
   8-methyl-nonanoyl-ACP + H+ + Malonyl-[acyl-carrier protein] -> 10-methyl-3-oxo-undecanoyl-ACP + acyl carrier protein + CO2  (cytosol)
   Genes: SQS_RS20120 and (SQS_RS07350 or SQS_RS20095)

66. 10-methyl-3-oxo-undecanoyl-ACPNADP+ oxidoreductase (3OAR10M11), EC 1.1.1.100
   10-methyl-3-oxo-undecanoyl-ACP + H+ + NADPH <-> 10-methyl-3-hydroxy-undecanoyl-ACP + NADP+  (cytosol)
   Genes: SQS_RS20100

67. Fatty-Acid- Coenzyme A Ligase (Tetradecanoate) (FACOAL140i), EC 6.2.1.3
   ATP + CoA + tetradecanoate (n-C14:0) -> AMP + Diphosphate + Tetradecanoyl-CoA (n-C14:0CoA)  (cytosol)
   Genes: SQS_RS08160

68. C160 Fatty Acid Activation (FACOAL160i), EC 6.2.1.3
   ATP + CoA + Hexadecanoate (n-C16:0) -> AMP + Palmitoyl-CoA (n-C16:0CoA) + Diphosphate  (cytosol)
   Genes: SQS_RS08160

69. Fatty-Acid- Coenzyme A Ligase (Hexadecenoate) (FACOAL161)
   ATP + CoA + Hexadecenoate (n-C16:1) <-> AMP + Hexadecenoyl-CoA (n-C16:1CoA) + Diphosphate  (cytosol)
   Genes: SQS_RS08160

70. C180 Fatty Acid Activation (FACOAL180i), EC 6.2.1.3
   ATP + CoA + octadecanoate (n-C18:0) -> AMP + Diphosphate + Stearoyl-CoA (n-C18:0CoA)  (cytosol)
   Genes: SQS_RS08160

71. C181 Fatty Acid Activation (FACOAL181i), EC 6.2.1.3
   ATP + CoA + octadecenoate (n-C18:1) -> AMP + Octadecenoyl-CoA (n-C18:1CoA) + Diphosphate  (cytosol)
   Genes: SQS_RS08160

72. fatty-acid--CoA ligase (ANTEISO15) (FACOALAI15), EC 6.2.1.3
   ATP + CoA + Fatty acid (Anteiso-C15:0) <-> fa4coa,Anteiso-C15:0 CoA Anteisopentadecanoyl-CoA + AMP + Diphosphate  (cytosol)
   Genes: SQS_RS08160

73. fatty-acid--CoA ligase (ANTEISO17) (FACOALAI17), EC 6.2.1.3
   ATP + CoA + Fatty acid (Anteiso-C17:0) <-> fa12coa,Anteiso-C17:0 CoA Anteisoheptadecanoyl-CoA + AMP + Diphosphate  (cytosol)
   Genes: SQS_RS08160

74. fatty-acid--CoA ligase (ISO14) (FACOALI14), EC 6.2.1.3
   ATP + CoA + Fatty acid (Iso-C14:0) <-> AMP + fa1coa,Iso-C14:0 CoA Isotetradecanoyl-CoA + Diphosphate  (cytosol)
   Genes: SQS_RS08160

75. fatty-acid--CoA ligase (ISO15) (FACOALI15), EC 6.2.1.3
   ATP + CoA + Fatty acid (Iso-C15:0) <-> AMP + fa3coa,Iso-C15:0 CoA Isopentadecanoyl-CoA + Diphosphate  (cytosol)
   Genes: SQS_RS08160

76. fatty-acid--CoA ligase (ISO16) (FACOALI16), EC 6.2.1.3
   ATP + CoA + Fatty acid (iso-C16:0) <-> AMP + fa6coa,Iso-C16:0 CoA Isohexadecanoyl-CoA + Diphosphate  (cytosol)
   Genes: SQS_RS08160

77. fatty-acid--CoA ligase (ISO17) (FACOALI17), EC 6.2.1.3
   ATP + CoA + Fatty acid (Iso-C17:0) <-> AMP + fa11coa, Iso-C17:0 CoA Isoheptadecanoyl-CoA + Diphosphate  (cytosol)
   Genes: SQS_RS08160

78. beta-ketoacyl-ACP synthase (KAS14), EC 2.3.1.41
   Acetyl-ACP + H+ + Malonyl-[acyl-carrier protein] -> acyl carrier protein + Acetoacetyl-ACP + CO2  (cytosol)
   Genes: (SQS_RS07350 or SQS_RS20095) and SQS_RS20120

79. 3-oxoacyl-[acyl-carrier-protein] reductase (n-C4:0) (3OAR40), EC 1.1.1.100
   Acetoacetyl-ACP + H+ + NADPH <-> (3R)-3-Hydroxyacyl-[acyl-carrier protein] + NADP+  (cytosol)
   Genes: SQS_RS20100

80. 3-hydroxyacyl-[acyl-carrier-protein] dehydratase (n-C4:0) (3HAD40), EC 4.2.1.59
   (3R)-3-Hydroxyacyl-[acyl-carrier protein] -> But-2-enoyl-[acyl-carrier protein] + H2O  (cytosol)

81. enoyl-[acyl-carrier-protein] reductase (NADH) (n-C4:0) (EAR40x), EC 1.3.1.9
   But-2-enoyl-[acyl-carrier protein] + H+ + NADH -> Butyryl-ACP (n-C4:0ACP) + NAD+  (cytosol)
   Genes: SQS_RS07345

82. 3-oxoacyl-[acyl-carrier-protein] synthase (n-C6:0) (3OAS60), EC 2.3.1.41
   Butyryl-ACP (n-C4:0ACP) + H+ + Malonyl-[acyl-carrier protein] -> 3-Oxohexanoyl-[acyl-carrier protein] + acyl carrier protein + CO2  (cytosol)
   Genes: (SQS_RS07350 or SQS_RS20095) and SQS_RS20120

83. 3-oxoacyl-[acyl-carrier-protein] reductase (n-C6:0) (3OAR60), EC 1.1.1.100
   3-Oxohexanoyl-[acyl-carrier protein] + H+ + NADPH <-> (R)-3-Hydroxyhexanoyl-[acyl-carrier protein] + NADP+  (cytosol)
   Genes: SQS_RS20100

84. 3-hydroxyacyl-[acyl-carrier-protein] dehydratase (n-C6:0) (3HAD60), EC 4.2.1.59
   (R)-3-Hydroxyhexanoyl-[acyl-carrier protein] -> H2O + trans-Hex-2-enoyl-[acyl-carrier protein]  (cytosol)

85. enoyl-[acyl-carrier-protein] reductase (NADH) (n-C6:0) (EAR60x), EC 1.3.1.9
   H+ + NADH + trans-Hex-2-enoyl-[acyl-carrier protein] -> Hexanoyl-ACP (n-C6:0ACP) + NAD+  (cytosol)
   Genes: SQS_RS07345

86. 3-oxoacyl-[acyl-carrier-protein] synthase (n-C8:0) (3OAS80), EC 2.3.1.41
   H+ + Hexanoyl-ACP (n-C6:0ACP) + Malonyl-[acyl-carrier protein] -> 3-Oxooctanoyl-[acyl-carrier protein] + acyl carrier protein + CO2  (cytosol)
   Genes: (SQS_RS07350 or SQS_RS20095) and SQS_RS20120

87. 3-oxoacyl-[acyl-carrier-protein] reductase (n-C8:0) (3OAR80), EC 1.1.1.100
   3-Oxooctanoyl-[acyl-carrier protein] + H+ + NADPH <-> (R)-3-Hydroxyoctanoyl-[acyl-carrier protein] + NADP+  (cytosol)
   Genes: SQS_RS20100

88. 3-hydroxyacyl-[acyl-carrier-protein] dehydratase (n-C8:0) (3HAD80), EC 4.2.1.59
   (R)-3-Hydroxyoctanoyl-[acyl-carrier protein] -> H2O + trans-Oct-2-enoyl-[acyl-carrier protein]  (cytosol)

89. enoyl-[acyl-carrier-protein] reductase (NADH) (n-C8:0) (EAR80x), EC 1.3.1.9
   H+ + NADH + trans-Oct-2-enoyl-[acyl-carrier protein] -> NAD+ + Octanoyl-ACP (n-C8:0ACP)  (cytosol)
   Genes: SQS_RS07345

90. 3-oxoacyl-[acyl-carrier-protein] synthase (n-C10:0) (3OAS100), EC 2.3.1.41
   H+ + Malonyl-[acyl-carrier protein] + Octanoyl-ACP (n-C8:0ACP) -> 3-Oxodecanoyl-[acyl-carrier protein] + acyl carrier protein + CO2  (cytosol)
   Genes: SQS_RS20120 and (SQS_RS07350 or SQS_RS20095)

91. 3-oxoacyl-[acyl-carrier-protein] reductase (n-C10:0) (3OAR100), EC 1.1.1.100
   3-Oxodecanoyl-[acyl-carrier protein] + H+ + NADPH <-> (R)-3-Hydroxydecanoyl-[acyl-carrier protein] + NADP+  (cytosol)
   Genes: SQS_RS20100

92. 3-hydroxyacyl-[acyl-carrier-protein] dehydratase (n-C10:0) (3HAD100), EC 4.2.1.59
   (R)-3-Hydroxydecanoyl-[acyl-carrier protein] -> H2O + trans-Dec-2-enoyl-[acyl-carrier protein]  (cytosol)

93. enoyl-[acyl-carrier-protein] reductase (NADH) (n-C10:0) (EAR100x), EC 1.3.1.9
   H+ + NADH + trans-Dec-2-enoyl-[acyl-carrier protein] -> Decanoyl-ACP (n-C10:0ACP) + NAD+  (cytosol)
   Genes: SQS_RS07345

94. 3-oxoacyl-[acyl-carrier-protein] synthase (n-C12:0) (3OAS120), EC 2.3.1.41
   Decanoyl-ACP (n-C10:0ACP) + H+ + Malonyl-[acyl-carrier protein] -> 3-Oxododecanoyl-[acyl-carrier protein] + acyl carrier protein + CO2  (cytosol)
   Genes: (SQS_RS20095 or SQS_RS07350) and SQS_RS20120

95. 3-oxoacyl-[acyl-carrier-protein] reductase (n-C12:0) (3OAR120), EC 1.1.1.100
   3-Oxododecanoyl-[acyl-carrier protein] + H+ + NADPH <-> (R)-3-Hydroxydodecanoyl-[acyl-carrier protein] + NADP+  (cytosol)
   Genes: SQS_RS20100

96. 3-hydroxyacyl-[acyl-carrier-protein] dehydratase (n-C12:0) (3HAD120), EC 4.2.1.59
   (R)-3-Hydroxydodecanoyl-[acyl-carrier protein] -> H2O + trans-Dodec-2-enoyl-[acyl-carrier protein]  (cytosol)

97. enoyl-[acyl-carrier-protein] reductase (NADH) (n-C12:0) (EAR120x), EC 1.3.1.9
   H+ + NADH + trans-Dodec-2-enoyl-[acyl-carrier protein] -> Dodecanoyl-ACP (n-C12:0ACP) + NAD+  (cytosol)
   Genes: SQS_RS07345

98. 3-oxoacyl-[acyl-carrier-protein] synthase (n-C14:0) (3OAS140), EC 2.3.1.41
   Dodecanoyl-ACP (n-C12:0ACP) + H+ + Malonyl-[acyl-carrier protein] -> 3-Oxotetradecanoyl-[acyl-carrier protein] + acyl carrier protein + CO2  (cytosol)
   Genes: (SQS_RS07350 or SQS_RS20095) and SQS_RS20120

99. 3-oxoacyl-[acyl-carrier-protein] reductase (n-C14:0) (3OAR140), EC 1.1.1.100
   3-Oxotetradecanoyl-[acyl-carrier protein] + H+ + NADPH <-> (R)-3-Hydroxytetradecanoyl-[acyl-carrier protein] + NADP+  (cytosol)
   Genes: SQS_RS20100

100. 3-hydroxyacyl-[acyl-carrier-protein] dehydratase (n-C14:0) (3HAD140), EC 4.2.1.59
   (R)-3-Hydroxytetradecanoyl-[acyl-carrier protein] -> H2O + trans-Tetradec-2-enoyl-[acyl-carrier protein]  (cytosol)

101. enoyl-[acyl-carrier-protein] reductase (NADH) (n-C14:0) (EAR140x), EC 1.3.1.9
   H+ + NADH + trans-Tetradec-2-enoyl-[acyl-carrier protein] -> Myristoyl-ACP (n-C14:0ACP) + NAD+  (cytosol)
   Genes: SQS_RS07345

102. 3-oxoacyl-[acyl-carrier-protein] synthase (n-C16:0) (3OAS160), EC 2.3.1.41
   H+ + Malonyl-[acyl-carrier protein] + Myristoyl-ACP (n-C14:0ACP) -> 3-Oxohexadecanoyl-[acyl-carrier protein] + acyl carrier protein + CO2  (cytosol)
   Genes: SQS_RS20120 and (SQS_RS20095 or SQS_RS07350)

103. 3-oxoacyl-[acyl-carrier-protein] reductase (n-C16:0) (3OAR160), EC 1.1.1.100
   3-Oxohexadecanoyl-[acyl-carrier protein] + H+ + NADPH <-> R-3-hydroxypalmitoyl-[acyl-carrier protein] + NADP+  (cytosol)
   Genes: SQS_RS20100

104. 3-hydroxyacyl-[acyl-carrier-protein] dehydratase (n-C16:0) (3HAD160), EC 4.2.1.59
   R-3-hydroxypalmitoyl-[acyl-carrier protein] -> H2O + trans-Hexadec-2-enoyl-[acyl-carrier protein]  (cytosol)

105. enoyl-[acyl-carrier-protein] reductase (NADH) (n-C16:0) (EAR160x), EC 1.3.1.9
   H+ + NADH + trans-Hexadec-2-enoyl-[acyl-carrier protein] -> NAD+ + Palmitoyl-ACP (n-C16:0ACP)  (cytosol)
   Genes: SQS_RS07345

106. 3-oxoacyl-[acyl-carrier-protein] synthase (n-C18:0) (3OAS180), EC 2.3.1.41
   H+ + Malonyl-[acyl-carrier protein] + Palmitoyl-ACP (n-C16:0ACP) -> 3-Oxooctadecanoyl-[acyl-carrier protein] + acyl carrier protein + CO2  (cytosol)
   Genes: (SQS_RS07350 or SQS_RS20095) and SQS_RS20120

107. 3-oxoacyl-[acyl-carrier-protein] reductase (n-C18:0) (3OAR180), EC 1.1.1.100
   3-Oxooctadecanoyl-[acyl-carrier protein] + H+ + NADPH <-> (R)-3-Hydroxyoctadecanoyl-[acyl-carrier protein] + NADP+  (cytosol)
   Genes: SQS_RS20100

108. 3-hydroxyacyl-[acyl-carrier-protein] dehydratase (n-C18:0) (3HAD180), EC 4.2.1.59
   (R)-3-Hydroxyoctadecanoyl-[acyl-carrier protein] -> H2O + trans-octadec-2-enoyl-[acyl-carrier protein]  (cytosol)

109. enoyl-[acyl-carrier-protein] reductase (NADH) (n-C18:0) (EAR180x), EC 1.3.1.9
   H+ + NADH + trans-octadec-2-enoyl-[acyl-carrier protein] -> NAD+ + Octadecanoyl-ACP (n-C18:0ACP)  (cytosol)
   Genes: SQS_RS07345